KBase model GCF_000010185.1: Exchange and demand reactions
Organism: Finegoldia magna ATCC 29328
82 reactions.

Boundary reactions, extracellular space, leaves the system: CO2; Gly-Gln; Gly-Tyr; Gly-Phe; Riboflavin; ARSENOBETAINE; Glycine; Amylotriose; ala-L-asp-L; BET; Gly-Cys; Gly-Leu; ala-L-glu-L; D-Methionine; Salicin; L-Isoleucine; Sorbitol; Dulcose; D-Mannose; Hg2+; gly-glu-L; D-Mannitol; Sucrose; met-L-ala-L; Maltose; XAN; gly-asn-L; HYXN; L-methionine R-oxide; Ala-His; Uracil; L-Tryptophan; Ursin; Gly-Met; L-Leucine; Cys-Gly; Spermidine; Formate; ala-L-Thr-L; Maltohexaose; 4-Hydroxy-benzylalcohol; BIOT; L-Valine; Ala-Gln; Cd2+; gly-pro-L; L-alanylglycine; Ala-Leu; chromate; Glycerol; L-Glutamate; GLUM; L-Methionine S-oxide; Putrescine; Pb; N-Acetyl-D-glucosamine; L-Arabinose; L-Methionine; gly-asp-L; TRHL; 2-keto-3-deoxygluconate; D-Fructose.

Boundary reactions, extracellular space, both ways: Fe2+; Co2+; Zn2+; Mg; Cl-; Mn2+; fe3; D-Glucose; NH3; Na+; Phosphate; Ca2+; K+; O2; H+; H2O; Cu2+; Sulfate.

Boundary reactions, cytosol, leaves the system: glycogen(n-1); Biomass.